Cylindrospermopsis_SEED_model (TZhang-ui/cyanobacteria-thermal-boundaries): D-Glutamine and D-glutamate metabolism
Organism: an organism or community that the file does not name
4 reactions and 3 genes.
The model file names no subsystems; reactions are grouped by the subsystem or pathway that their identifiers have in BiGG, VMH, KEGG or MetaCyc, so a group may be only a fragment of its pathway.

1. glutamate racemase, EC 5.1.1.3
   L-Glutamate <=> D-Glutamate  (cytosol_0)
   Genes: HGD76_22665 or HGD76_11610

2. D glutamate hydro lyase cyclizing 5 oxo D proline forming, EC 4.2.1.48
   D-Glutamate <=> H2O + 5-Oxo-D-proline  (cytosol_0)
   Genes: HGD76_05510

3. UDP-N-acetylmuramoyl-L-alanine:D-glutamate ligase(ADP-forming), EC 6.3.2.9
   UDP-N-acetylmuramoyl-L-alanine + D-Glutamate + ATP => Phosphate + UDP-N-acetylmuramoyl-L-alanyl-D-glutamate + ADP + H+  (cytosol_0)
   Genes: unknown gene

4. UDP-N-acetylmuramate:L-alanine ligase (ADP-forming), EC 6.3.2.8
   L-Alanine + UDP-MurNAc + ATP => UDP-N-acetylmuramoyl-L-alanine + Phosphate + ADP + H+  (cytosol_0)
   Genes: unknown gene